Biosynthesis of secondary metabolites - Paraburkholderia xenovorans LB400 (part 3 of 3)
KEGG pathway bxe01110
Organism: Paraburkholderia xenovorans LB400 (Prokaryotes > Bacteria > Betaproteobacteria > Paraburkholderia)
Projected from a reference pathway through KEGG orthologs, so not all of it need apply to this organism.

## Further reactions
- L-Glutamate 5-semialdehyde <=> L-Glutamyl 5-phosphate. L-Glutamate 5-semialdehyde + Orthophosphate + NADP+ <=> L-Glutamyl 5-phosphate + NADPH + H+ (R03313, EC 1.2.1.41). Catalysed by glutamate-5-semialdehyde dehydrogenase: Bxe_A0579.
- N-Acetyl-L-glutamate 5-semialdehyde <=> N-Acetyl-L-glutamate 5-phosphate. N-Acetyl-L-glutamate 5-semialdehyde + Orthophosphate + NADP+ <=> N-Acetyl-L-glutamate 5-phosphate + NADPH + H+ (R03443, EC 1.2.1.38). Catalysed by N-acetyl-gamma-glutamyl-phosphate reductase: Bxe_A0277.
- L-Ornithine <=> Putrescine. L-Ornithine <=> Putrescine + CO2 (R00670, EC 4.1.1.17). Catalysed by ornithine decarboxylase: Bxe_C0745.
- S-Adenosylmethioninamine + Putrescine <=> Spermidine. S-Adenosylmethioninamine + Putrescine <=> 5'-Methylthioadenosine + Spermidine (R01920, EC 2.5.1.16). Catalysed by spermidine synthase: Bxe_A0564, Bxe_B0330, Bxe_B0334, Bxe_B0336, Bxe_C0180.
- sn-Glycerol 3-phosphate <=> Glycerone phosphate. sn-Glycerol 3-phosphate + NAD+ <=> Glycerone phosphate + NADH + H+ (R00842, EC 1.1.1.94). Catalysed by glycerol-3-phosphate dehydrogenase (NAD(P)+): Bxe_A4177.
- sn-Glycerol 3-phosphate <=> Glycerone phosphate. sn-Glycerol 3-phosphate + NADP+ <=> Glycerone phosphate + NADPH + H+ (R00844, EC 1.1.1.94). Catalysed by glycerol-3-phosphate dehydrogenase (NAD(P)+): Bxe_A4177.
- sn-Glycerol 3-phosphate <=> Glycerone phosphate. sn-Glycerol 3-phosphate + FAD <=> Glycerone phosphate + FADH2 (R00848, EC 1.1.5.3). Catalysed by glycerol-3-phosphate dehydrogenase: Bxe_A0639.
- sn-Glycerol 3-phosphate <=> 1-Acyl-sn-glycerol 3-phosphate. Acyl phosphate + sn-Glycerol 3-phosphate <=> 1-Acyl-sn-glycerol 3-phosphate + Orthophosphate (R12241, EC 2.3.1.275). Catalysed by acyl phosphate:glycerol-3-phosphate acyltransferase: Bxe_A0753.
- D-Ribulose 5-phosphate <=> D-Xylulose 5-phosphate (R01529, EC 5.1.3.1). Catalysed by ribulose-phosphate 3-epimerase: Bxe_A0463, Bxe_B2446.
- 2-Polyprenyl-6-methoxyphenol <=> 2-Polyprenyl-6-methoxy-1,4-benzoquinone. 2-Polyprenyl-6-methoxyphenol + Oxygen <=> 2-Polyprenyl-6-methoxy-1,4-benzoquinone + H2O (R08773, EC 1.14.13.-). Catalysed by 2-octaprenyl-6-methoxyphenol hydroxylase: Bxe_A0622.
- 2-Polyprenyl-6-methoxy-1,4-benzoquinone <=> 2-Polyprenyl-3-methyl-6-methoxy-1,4-benzoquinone. 2-Polyprenyl-6-methoxy-1,4-benzoquinone + S-Adenosyl-L-methionine <=> 2-Polyprenyl-3-methyl-6-methoxy-1,4-benzoquinone + S-Adenosyl-L-homocysteine (R08774). Catalysed by demethylmenaquinone methyltransferase / 2-methoxy-6-polyprenyl-1,4-benzoquinol methylase: Bxe_A4050.
- 2-Polyprenyl-3-methyl-6-methoxy-1,4-benzoquinone <=> 2-Polyprenyl-3-methyl-5-hydroxy-6-methoxy-1,4-benzoquinone. 2-Polyprenyl-3-methyl-6-methoxy-1,4-benzoquinone + Reduced acceptor + Oxygen <=> 2-Polyprenyl-3-methyl-5-hydroxy-6-methoxy-1,4-benzoquinone + Acceptor + H2O (R08775, EC 1.14.13.-). Catalysed by 3-demethoxyubiquinol 3-hydroxylase: Bxe_A0476.
- D-Fructose 1,6-bisphosphate <=> Glycerone phosphate + D-Glyceraldehyde 3-phosphate (R01068, EC 4.1.2.13). Catalysed by fructose-bisphosphate aldolase, class I: Bxe_B1334; fructose-bisphosphate aldolase, class II: Bxe_A0691, Bxe_B2447.
- D-Glyceraldehyde 3-phosphate <=> Glycerone phosphate (R01015, EC 5.3.1.1). Catalysed by triosephosphate isomerase (TIM): Bxe_A3216.
- D-Glyceraldehyde 3-phosphate <=> 3-Phospho-D-glyceroyl phosphate. D-Glyceraldehyde 3-phosphate + Orthophosphate + NAD+ <=> 3-Phospho-D-glyceroyl phosphate + NADH + H+ (R01061, EC 1.2.1.12). Catalysed by glyceraldehyde 3-phosphate dehydrogenase (phosphorylating): Bxe_A0566.
- D-Glyceraldehyde 3-phosphate + D-Fructose 6-phosphate <=> D-Erythrose 4-phosphate + D-Xylulose 5-phosphate. D-Fructose 6-phosphate + D-Glyceraldehyde 3-phosphate <=> D-Erythrose 4-phosphate + D-Xylulose 5-phosphate (R01067, EC 2.2.1.1). Catalysed by transketolase: Bxe_A0565, Bxe_B1309, Bxe_B2448, Bxe_B2699.
- D-Glyceraldehyde 3-phosphate + Sedoheptulose 7-phosphate <=> D-Xylulose 5-phosphate + D-Ribose 5-phosphate. Sedoheptulose 7-phosphate + D-Glyceraldehyde 3-phosphate <=> D-Ribose 5-phosphate + D-Xylulose 5-phosphate (R01641, EC 2.2.1.1). Catalysed by transketolase: Bxe_A0565, Bxe_B1309, Bxe_B2448, Bxe_B2699.
- D-Ribose 5-phosphate <=> 5-Phospho-alpha-D-ribose 1-diphosphate. ATP + D-Ribose 5-phosphate <=> AMP + 5-Phospho-alpha-D-ribose 1-diphosphate (R01049, EC 2.7.6.1). Catalysed by ribose-phosphate pyrophosphokinase: Bxe_A4133.
- D-Ribose 5-phosphate <=> D-Ribulose 5-phosphate (R01056, EC 5.3.1.6). Catalysed by ribose 5-phosphate isomerase A: Bxe_A2538.
- D-Glyceraldehyde 3-phosphate + Sedoheptulose 7-phosphate <=> D-Erythrose 4-phosphate + D-Fructose 6-phosphate. Sedoheptulose 7-phosphate + D-Glyceraldehyde 3-phosphate <=> D-Erythrose 4-phosphate + D-Fructose 6-phosphate (R08575, EC 2.2.1.2). Catalysed by transaldolase: Bxe_A3318.
- D-Fructose 6-phosphate <=> D-Fructose 1,6-bisphosphate. D-Fructose 1,6-bisphosphate + H2O <=> D-Fructose 6-phosphate + Orthophosphate (R00762, EC 3.1.3.11). Catalysed by fructose-1,6-bisphosphatase I / sedoheptulose-1,7-bisphosphatase: Bxe_B2450; fructose-1,6-bisphosphatase I: Bxe_B2450, Bxe_A0920.
- L-2-Aminoadipate <=> 2-Oxoadipate. L-2-Aminoadipate + 2-Oxoglutarate <=> 2-Oxoadipate + L-Glutamate (R01939, EC 2.6.1.39). Catalysed by 2-aminoadipate transaminase: Bxe_A3332, Bxe_B2576.
- 2-Oxoadipate <=> Glutaryl-CoA. 2-Oxoadipate + CoA + NAD+ <=> Glutaryl-CoA + CO2 + NADH + H+ (R01933, EC 1.2.1.-). Catalysed by dihydrolipoyl dehydrogenase: Bxe_A1543, Bxe_A2810, Bxe_B0582, Bxe_C0853; 2-oxoglutarate dehydrogenase E2 component (dihydrolipoamide succinyltransferase): Bxe_A2811.
- Glutaryl-CoA <=> Crotonoyl-CoA. Glutaryl-CoA + Electron-transferring flavoprotein <=> Crotonoyl-CoA + Reduced electron-transferring flavoprotein + CO2 (R02488, EC 1.3.8.6). Catalysed by glutaryl-CoA dehydrogenase: Bxe_A3904.
- Indole <=> L-Tryptophan. L-Serine + Indole <=> L-Tryptophan + H2O (R00674, EC 4.2.1.20). Catalysed by tryptophan synthase alpha chain: Bxe_B2879; tryptophan synthase beta chain: Bxe_B2881.
- Urea <=> Urea-1-carboxylate. ATP + Urea + HCO3- <=> ADP + Orthophosphate + Urea-1-carboxylate (R00774, EC 6.3.4.6). Catalysed by urea/guanidine carboxylase: Bxe_B1384.
- Urea-1-carboxylate <=> CO2. Urea-1-carboxylate + H2O <=> 2 CO2 + 2 Ammonia (R00005, EC 3.5.1.54). Catalysed by allophanate hydrolase: Bxe_B1367, Bxe_B1385.
- L-Arginine <=> L-Citrulline. L-Arginine + H2O <=> L-Citrulline + Ammonia (R00552, EC 3.5.3.6). Catalysed by arginine deiminase: Bxe_A1877, Bxe_C0746.
- L-Arginine <=> Agmatine. L-Arginine <=> Agmatine + CO2 (R00566, EC 4.1.1.19). Catalysed by arginine decarboxylase: Bxe_A3477.
- Agmatine <=> Putrescine. Agmatine + H2O <=> Putrescine + Urea (R01157, EC 3.5.3.11). Catalysed by agmatinase: Bxe_B0946.
- Prephenate <=> 3-(4-Hydroxyphenyl)pyruvate. Prephenate + NAD+ <=> 3-(4-Hydroxyphenyl)pyruvate + CO2 + NADH + H+ (R01728, EC 1.3.1.12). Catalysed by prephenate dehydrogenase: Bxe_A0979.
- Isocitrate <=> 2-Oxoglutarate. Isocitrate + NAD+ <=> 2-Oxoglutarate + CO2 + NADH + H+ (R00709, EC 1.1.1.41). Catalysed by isocitrate dehydrogenase (NAD+): Bxe_C0665.
- Isocitrate <=> Oxalosuccinate. Isocitrate + NADP+ <=> Oxalosuccinate + NADPH + H+ (R01899, EC 1.1.1.42). Catalysed by isocitrate dehydrogenase: Bxe_A0797, Bxe_B0532.
- Oxalosuccinate <=> 2-Oxoglutarate. Oxalosuccinate <=> 2-Oxoglutarate + CO2 (R00268, EC 1.1.1.42). Catalysed by isocitrate dehydrogenase: Bxe_A0797, Bxe_B0532.
- (S)-Malate <=> Fumarate. (S)-Malate <=> Fumarate + H2O (R01082, EC 4.2.1.2). Catalysed by fumarate hydratase, class I: Bxe_A3136; fumarate hydratase, class II: Bxe_A1038.
- D-Glucose 1-phosphate <=> alpha-D-Glucose 6-phosphate (R00959, EC 5.4.2.2). Catalysed by phosphoglucomutase: Bxe_B1518, Bxe_C0545; phosphomannomutase / phosphoglucomutase: Bxe_A3701.
- alpha-D-Glucose 6-phosphate <=> beta-D-Glucose 6-phosphate (R02739, EC 5.3.1.9). Catalysed by glucose-6-phosphate isomerase: Bxe_A2287.
- beta-D-Glucose 6-phosphate <=> D-Glucono-1,5-lactone 6-phosphate. beta-D-Glucose 6-phosphate + NADP+ <=> D-Glucono-1,5-lactone 6-phosphate + NADPH + H+ (R02736, EC 1.1.1.363, 1.1.1.49). Catalysed by glucose-6-phosphate 1-dehydrogenase: Bxe_A3452, Bxe_B0215, Bxe_B1764.
- D-Glucono-1,5-lactone 6-phosphate <=> 6-Phospho-D-gluconate. D-Glucono-1,5-lactone 6-phosphate + H2O <=> 6-Phospho-D-gluconate (R02035, EC 3.1.1.31). Catalysed by 6-phosphogluconolactonase: Bxe_A3453, Bxe_C0539; 6-phosphogluconolactonase: Bxe_A3304.
- 6-Phospho-D-gluconate <=> D-Ribulose 5-phosphate. 6-Phospho-D-gluconate + NADP+ <=> D-Ribulose 5-phosphate + CO2 + NADPH + H+ (R01528, EC 1.1.1.44). Catalysed by 6-phosphogluconate dehydrogenase: Bxe_B1341, Bxe_B2210.
- 6-Phospho-D-gluconate <=> D-Ribulose 5-phosphate. 6-Phospho-D-gluconate + NAD+ <=> D-Ribulose 5-phosphate + CO2 + NADH + H+ (R10221, EC 1.1.1.343). Catalysed by 6-phosphogluconate dehydrogenase: Bxe_B1341, Bxe_B2210.
- beta-D-Glucose 6-phosphate <=> D-Glucono-1,5-lactone 6-phosphate. beta-D-Glucose 6-phosphate + NAD+ <=> D-Glucono-1,5-lactone 6-phosphate + NADH + H+ (R10907, EC 1.1.1.363). Catalysed by glucose-6-phosphate 1-dehydrogenase: Bxe_A3452, Bxe_B0215, Bxe_B1764.
- alpha-D-Glucose 6-phosphate <=> beta-D-Fructose 6-phosphate (R02740, EC 5.3.1.9). Catalysed by glucose-6-phosphate isomerase: Bxe_A2287.
- alpha-D-Glucose 6-phosphate <=> D-Fructose 6-phosphate (R13199, EC 5.3.1.9). Catalysed by glucose-6-phosphate isomerase: Bxe_A2287.
- D-Glucose 1-phosphate <=> D-Glucose 6-phosphate (R08639, EC 5.4.2.2). Catalysed by phosphoglucomutase: Bxe_B1518, Bxe_C0545; phosphomannomutase / phosphoglucomutase: Bxe_A3701.
- D-Glucose 6-phosphate <=> D-Glucose. ATP + D-Glucose <=> ADP + D-Glucose 6-phosphate (R00299, EC 2.7.1.2). Catalysed by glucokinase: Bxe_A3454.
- D-Glucono-1,5-lactone <=> D-Gluconic acid. D-Glucono-1,5-lactone + H2O <=> D-Gluconic acid (R01519, EC 3.1.1.17). Catalysed by gluconolactonase: Bxe_B0611, Bxe_B2153, Bxe_C0969.
- D-Gluconic acid <=> 6-Phospho-D-gluconate. ATP + D-Gluconic acid <=> ADP + 6-Phospho-D-gluconate (R01737, EC 2.7.1.12). Catalysed by gluconokinase: Bxe_A0592.
- D-Glucose <=> D-Glucono-1,5-lactone. D-Glucose + Ubiquinone <=> D-Glucono-1,5-lactone + Ubiquinol (R06620, EC 1.1.5.2). Catalysed by quinoprotein glucose dehydrogenase: Bxe_A1505, Bxe_C0173.
- D-Glucose 6-phosphate <=> D-Fructose 6-phosphate (R00771, EC 5.3.1.9). Catalysed by glucose-6-phosphate isomerase: Bxe_A2287.
- 1D-myo-Inositol 3-phosphate <=> myo-Inositol. 1D-myo-Inositol 3-phosphate + H2O <=> myo-Inositol + Orthophosphate (R01187, EC 3.1.3.25). Catalysed by myo-inositol-1(or 4)-monophosphatase: Bxe_A1619.
- myo-Inositol <=> 2,4,6/3,5-Pentahydroxycyclohexanone. myo-Inositol + NAD+ <=> 2,4,6/3,5-Pentahydroxycyclohexanone + NADH + H+ (R01183, EC 1.1.1.18). Catalysed by myo-inositol 2-dehydrogenase / D-chiro-inositol 1-dehydrogenase: Bxe_A1331, Bxe_A1332.
- Starch <=> D-Glucose 1-phosphate. Starch + Orthophosphate <=> Amylose + D-Glucose 1-phosphate (R02111, EC 2.4.1.1). Catalysed by glycogen phosphorylase: Bxe_B2201; 4-alpha-glucanotransferase: Bxe_B2866.
- Starch <=> Maltose + Dextrin. Starch <=> Dextrin + Maltose (R02112, EC 3.2.1.1). Catalysed by maltose alpha-D-glucosyltransferase / alpha-amylase: Bxe_B2862.
- Maltodextrin <=> Maltose. Maltodextrin + H2O <=> Maltose (R11262, EC 3.2.1.1). Catalysed by maltose alpha-D-glucosyltransferase / alpha-amylase: Bxe_B2862.
- L-Homoserine <=> O-Succinyl-L-homoserine. Succinyl-CoA + L-Homoserine <=> CoA + O-Succinyl-L-homoserine (R01777, EC 2.3.1.46). Catalysed by homoserine O-acetyltransferase/O-succinyltransferase: Bxe_A4388, Bxe_B0598.
- Succinate <=> Succinyl-CoA. ATP + Succinate + CoA <=> ADP + Orthophosphate + Succinyl-CoA (R00405, EC 6.2.1.5). Catalysed by succinyl-CoA synthetase alpha subunit: Bxe_A0675; succinyl-CoA synthetase beta subunit: Bxe_A0674.
- Succinate <=> Fumarate. Quinone + Succinate <=> Hydroquinone + Fumarate (R02164, EC 1.3.5.1). Catalysed by succinate dehydrogenase flavoprotein subunit: Bxe_B2893; succinate dehydrogenase iron-sulfur subunit: Bxe_B2892; succinate dehydrogenase cytochrome b subunit: Bxe_B2895; succinate dehydrogenase membrane anchor subunit: Bxe_B2894.
- Succinate <=> Succinyl-CoA. Succinyl-CoA + Acetate <=> Acetyl-CoA + Succinate (R10343, EC 2.8.3.18). Catalysed by succinyl-CoA:acetate CoA-transferase: Bxe_B0292, Bxe_B0397, Bxe_B1860.
- L-Threonine <=> Glycine. L-Threonine <=> Glycine + Acetaldehyde (R00751, EC 4.1.2.48). Catalysed by threonine aldolase: Bxe_A1314, Bxe_B2204.
- L-Threonine <=> 2-Oxobutanoate. L-Threonine <=> 2-Oxobutanoate + Ammonia (R00996, EC 4.3.1.19). Catalysed by threonine dehydratase: Bxe_A2039, Bxe_A2315, Bxe_A4054, Bxe_C0056.
- beta-Citronellol <=> (R)-(+)-Citronellal. beta-Citronellol + NAD+ <=> (R)-(+)-Citronellal + NADH + H+ (R10125, EC 1.1.1.-). Catalysed by citronellol/citronellal dehydrogenase: Bxe_A1394.
- Fe-coproporphyrin III <=> Coproporphyrin III. Fe-coproporphyrin III + 2 H+ <=> Coproporphyrin III + Fe2+ (R11329, EC 4.99.1.9). Catalysed by protoporphyrin/coproporphyrin ferrochelatase: Bxe_A3965.
- Aminofructose 6-phosphate <=> Iminoerythrose 4-phosphate. Aminofructose 6-phosphate + D-Ribose 5-phosphate <=> Iminoerythrose 4-phosphate + Sedoheptulose 7-phosphate (R06590, EC 2.2.1.1). Catalysed by transketolase: Bxe_A0565, Bxe_B1309, Bxe_B2448, Bxe_B2699.
- AMP <=> ADP. ATP + AMP <=> 2 ADP (R00127, EC 2.7.4.3). Catalysed by adenylate kinase: Bxe_A0763.
- IMP <=> 1-(5'-Phosphoribosyl)-5-formamido-4-imidazolecarboxamide. IMP + H2O <=> 1-(5'-Phosphoribosyl)-5-formamido-4-imidazolecarboxamide (R01127, EC 3.5.4.10). Catalysed by phosphoribosylaminoimidazolecarboxamide formyltransferase / IMP cyclohydrolase: Bxe_A0619.
- IMP <=> Xanthosine 5'-phosphate. IMP + NAD+ + H2O <=> Xanthosine 5'-phosphate + NADH + H+ (R01130, EC 1.1.1.205). Catalysed by IMP dehydrogenase: Bxe_A1706.
- Xanthosine 5'-phosphate <=> Xanthine. Xanthosine 5'-phosphate + Diphosphate <=> Xanthine + 5-Phospho-alpha-D-ribose 1-diphosphate (R02142, EC 2.4.2.8). Catalysed by hypoxanthine phosphoribosyltransferase: Bxe_A0515.
- Xanthosine 5'-phosphate <=> Xanthosine. Xanthosine 5'-phosphate + H2O <=> Xanthosine + Orthophosphate (R02719, EC 3.1.3.5). Catalysed by 5'-nucleotidase: Bxe_A4055; 5'/3'-nucleotidase: Bxe_A2353.
- Xanthosine <=> Xanthine. Xanthosine + Orthophosphate <=> Xanthine + alpha-D-Ribose 1-phosphate (R02297, EC 2.4.2.1). Catalysed by purine/pyrimidine-nucleoside phosphorylase: Bxe_C1372.
- L-Asparagine <=> L-Aspartate. L-Asparagine + H2O <=> L-Aspartate + Ammonia (R00485, EC 3.5.1.1, 3.5.1.38). Catalysed by L-asparaginase: Bxe_A2464; glutamin-(asparagin-)ase: Bxe_B2492; L-asparaginase / beta-aspartyl-peptidase: Bxe_A0834.
- Sulfate <=> Adenylyl sulfate. ATP + Sulfate <=> Diphosphate + Adenylyl sulfate (R00529, EC 2.7.7.4). Catalysed by sulfate adenylyltransferase subunit 1: Bxe_A3660; sulfate adenylyltransferase subunit 2: Bxe_A3661.
- N-Acetylornithine <=> L-Ornithine. N-Acetylornithine + H2O <=> Acetate + L-Ornithine (R00669, EC 3.5.1.16). Catalysed by acetylornithine deacetylase: Bxe_A2314, Bxe_A3463, Bxe_C1312.
- Ethanol <=> Acetaldehyde. Ethanol + NADP+ <=> Acetaldehyde + NADPH + H+ (R00746, EC 1.1.1.2). Catalysed by alcohol dehydrogenase (NADP+): Bxe_B1754.
- Ethanol <=> Acetaldehyde. Ethanol + NAD+ <=> Acetaldehyde + NADH + H+ (R00754, EC 1.1.1.1). Catalysed by alcohol dehydrogenase: Bxe_A1730, Bxe_B1066, Bxe_B2357, Bxe_B2518, Bxe_C1266; S-(hydroxymethyl)glutathione dehydrogenase / alcohol dehydrogenase: flhA (Bxe_A0713); alcohol dehydrogenase, propanol-preferring: Bxe_A1844, Bxe_A1872, Bxe_C0527; alcohol / (R,R)-butanediol / aldehyde dehydrogenase: Bxe_C1356.
- 5-Phosphoribosylamine <=> 5-Phospho-alpha-D-ribose 1-diphosphate. 5-Phosphoribosylamine + Diphosphate + L-Glutamate <=> L-Glutamine + 5-Phospho-alpha-D-ribose 1-diphosphate + H2O (R01072, EC 2.4.2.14). Catalysed by amidophosphoribosyltransferase: Bxe_B2874.
- L-Leucine <=> 4-Methyl-2-oxopentanoate. L-Leucine + H2O + NAD+ <=> 4-Methyl-2-oxopentanoate + Ammonia + NADH + H+ (R01088, EC 1.4.1.9). Catalysed by leucine dehydrogenase: Bxe_A2689.
- L-Leucine <=> 4-Methyl-2-oxopentanoate. L-Leucine + 2-Oxoglutarate <=> 4-Methyl-2-oxopentanoate + L-Glutamate (R01090, EC 2.6.1.42). Catalysed by branched-chain amino acid aminotransferase: Bxe_A0686, Bxe_B0360.
- Butanoyl-CoA <=> Crotonoyl-CoA. Butanoyl-CoA + NAD+ <=> Crotonoyl-CoA + NADH + H+ (R01171, EC 1.3.1.44). Catalysed by enoyl-[acyl-carrier protein] reductase / trans-2-enoyl-CoA reductase (NAD+): Bxe_A2198.
- Butanoyl-CoA <=> Crotonoyl-CoA. Butanoyl-CoA + FAD <=> FADH2 + Crotonoyl-CoA (R01175, EC 1.3.8.1, 1.3.8.7). Catalysed by butyryl-CoA dehydrogenase: Bxe_A4257; acyl-CoA dehydrogenase: Bxe_A2526, Bxe_A2768, Bxe_A3188, Bxe_B0278, Bxe_B2584, Bxe_B2724, Bxe_B2736, Bxe_B2741, Bxe_C0208, Bxe_C0426, Bxe_C0604, Bxe_C0617, Bxe_C0655, Bxe_C0852.
- alpha-D-Glucose <=> beta-D-Glucose (R01602, EC 5.1.3.3). Catalysed by aldose 1-epimerase: Bxe_A0551, Bxe_A4338, Bxe_B1758, Bxe_B2624.
- beta-D-Glucose <=> beta-D-Glucose 6-phosphate. ATP + beta-D-Glucose <=> ADP + beta-D-Glucose 6-phosphate (R01600, EC 2.7.1.2). Catalysed by glucokinase: Bxe_A3454.
- beta-D-Glucose <=> beta-D-Glucose 6-phosphate. Polyphosphate + beta-D-Glucose <=> Polyphosphate + beta-D-Glucose 6-phosphate (R02187, EC 2.7.1.63). Catalysed by polyphosphate glucokinase: Bxe_B0216.
- Apo-[acyl-carrier protein] <=> Acyl-carrier protein. CoA + Apo-[acyl-carrier protein] <=> Adenosine 3',5'-bisphosphate + Acyl-carrier protein (R01625, EC 2.7.8.7). Catalysed by holo-[acyl-carrier protein] synthase: Bxe_A1089.
- alpha-D-Glucose <=> alpha-D-Glucose 6-phosphate. ATP + alpha-D-Glucose <=> ADP + alpha-D-Glucose 6-phosphate (R01786, EC 2.7.1.2). Catalysed by glucokinase: Bxe_A3454.
- (S)-3-Hydroxybutanoyl-CoA <=> Acetoacetyl-CoA. (S)-3-Hydroxybutanoyl-CoA + NAD+ <=> Acetoacetyl-CoA + NADH + H+ (R01975, EC 1.1.1.35). Catalysed by 3-hydroxyacyl-CoA dehydrogenase / enoyl-CoA hydratase / 3-hydroxybutyryl-CoA epimerase: Bxe_C0280.
- alpha-D-Glucose <=> alpha-D-Glucose 6-phosphate. Polyphosphate + alpha-D-Glucose <=> Polyphosphate + alpha-D-Glucose 6-phosphate (R02189, EC 2.7.1.63). Catalysed by polyphosphate glucokinase: Bxe_B0216.
- N-Acetylornithine <=> N-Acetyl-L-glutamate 5-semialdehyde. N-Acetylornithine + 2-Oxoglutarate <=> N-Acetyl-L-glutamate 5-semialdehyde + L-Glutamate (R02283, EC 2.6.1.11). Catalysed by acetylornithine/N-succinyldiaminopimelate aminotransferase: Bxe_A0827.
- Prunasin <=> Mandelonitrile. Prunasin + H2O <=> Mandelonitrile + D-Glucose (R02558, EC 3.2.1.21). Catalysed by beta-glucosidase: Bxe_B2084.
- (R,R)-Butane-2,3-diol <=> (R)-Acetoin. (R,R)-Butane-2,3-diol + NAD+ <=> (R)-Acetoin + NADH + H+ (R02946, EC 1.1.1.4). Catalysed by alcohol / (R,R)-butanediol / aldehyde dehydrogenase: Bxe_C1356.
- Prunasin <=> Amygdalin. Prunasin + D-Glucose <=> Amygdalin + H2O (R02985, EC 3.2.1.21). Catalysed by beta-glucosidase: Bxe_B2084.
- (S)-3-Hydroxybutanoyl-CoA <=> Crotonoyl-CoA. (S)-3-Hydroxybutanoyl-CoA <=> Crotonoyl-CoA + H2O (R03026, EC 4.2.1.150, 4.2.1.17). Catalysed by enoyl-CoA hydratase: Bxe_A0471; short-chain-enoyl-CoA hydratase: Bxe_C0855, Bxe_C1034; 3-hydroxyacyl-CoA dehydrogenase / enoyl-CoA hydratase / 3-hydroxybutyryl-CoA epimerase: Bxe_C0280.
- (S)-2-Methylbutanoyl-CoA <=> 2-Methylbut-2-enoyl-CoA. (S)-2-Methylbutanoyl-CoA + Acceptor <=> 2-Methylbut-2-enoyl-CoA + Reduced acceptor (R03172, EC 1.3.8.1, 1.3.8.7). Catalysed by butyryl-CoA dehydrogenase: Bxe_A4257; acyl-CoA dehydrogenase: Bxe_A2526, Bxe_A2768, Bxe_A3188, Bxe_B0278, Bxe_B2584, Bxe_B2724, Bxe_B2736, Bxe_B2741, Bxe_C0208, Bxe_C0426, Bxe_C0604, Bxe_C0617, Bxe_C0655, Bxe_C0852.
- 5-Phosphoribosylamine <=> 5'-Phosphoribosylglycinamide. ATP + 5-Phosphoribosylamine + Glycine <=> ADP + Orthophosphate + 5'-Phosphoribosylglycinamide (R04144, EC 6.3.4.13). Catalysed by phosphoribosylamine---glycine ligase: Bxe_A3260.
- 5'-Phosphoribosylglycinamide <=> 5'-Phosphoribosyl-N-formylglycinamide. 10-Formyltetrahydrofolate + 5'-Phosphoribosylglycinamide <=> Tetrahydrofolate + 5'-Phosphoribosyl-N-formylglycinamide (R04325, EC 2.1.2.2). Catalysed by phosphoribosylglycinamide formyltransferase 1: Bxe_A0809.
- 5'-Phosphoribosyl-N-formylglycinamide <=> 2-(Formamido)-N1-(5'-phosphoribosyl)acetamidine. ATP + 5'-Phosphoribosyl-N-formylglycinamide + L-Glutamine + H2O <=> ADP + Orthophosphate + 2-(Formamido)-N1-(5'-phosphoribosyl)acetamidine + L-Glutamate (R04463, EC 6.3.5.3). Catalysed by phosphoribosylformylglycinamidine synthase: Bxe_A2283.
- 2-(Formamido)-N1-(5'-phosphoribosyl)acetamidine <=> Aminoimidazole ribotide. ATP + 2-(Formamido)-N1-(5'-phosphoribosyl)acetamidine <=> ADP + Orthophosphate + Aminoimidazole ribotide (R04208, EC 6.3.3.1). Catalysed by phosphoribosylformylglycinamidine cyclo-ligase: Bxe_A3936.
- Aminoimidazole ribotide <=> 5-Carboxyamino-1-(5-phospho-D-ribosyl)imidazole. ATP + Aminoimidazole ribotide + HCO3- <=> ADP + Orthophosphate + 5-Carboxyamino-1-(5-phospho-D-ribosyl)imidazole (R07404, EC 6.3.4.18). Catalysed by 5-(carboxyamino)imidazole ribonucleotide synthase: Bxe_A0694.
- 5-Carboxyamino-1-(5-phospho-D-ribosyl)imidazole <=> 1-(5-Phospho-D-ribosyl)-5-amino-4-imidazolecarboxylate (R07405, EC 5.4.99.18). Catalysed by 5-(carboxyamino)imidazole ribonucleotide mutase: Bxe_A0693.
- 1-(5-Phospho-D-ribosyl)-5-amino-4-imidazolecarboxylate <=> 1-(5'-Phosphoribosyl)-5-amino-4-(N-succinocarboxamide)-imidazole. ATP + 1-(5-Phospho-D-ribosyl)-5-amino-4-imidazolecarboxylate + L-Aspartate <=> ADP + Orthophosphate + 1-(5'-Phosphoribosyl)-5-amino-4-(N-succinocarboxamide)-imidazole (R04591, EC 6.3.2.6). Catalysed by phosphoribosylaminoimidazole-succinocarboxamide synthase: Bxe_A0692.
- 1-(5'-Phosphoribosyl)-5-amino-4-(N-succinocarboxamide)-imidazole <=> 1-(5'-Phosphoribosyl)-5-amino-4-imidazolecarboxamide. 1-(5'-Phosphoribosyl)-5-amino-4-(N-succinocarboxamide)-imidazole <=> Fumarate + 1-(5'-Phosphoribosyl)-5-amino-4-imidazolecarboxamide (R04559, EC 4.3.2.2). Catalysed by adenylosuccinate lyase: Bxe_A0593.
- 1-(5'-Phosphoribosyl)-5-amino-4-imidazolecarboxamide <=> 1-(5'-Phosphoribosyl)-5-formamido-4-imidazolecarboxamide. 10-Formyltetrahydrofolate + 1-(5'-Phosphoribosyl)-5-amino-4-imidazolecarboxamide <=> Tetrahydrofolate + 1-(5'-Phosphoribosyl)-5-formamido-4-imidazolecarboxamide (R04560, EC 2.1.2.3). Catalysed by phosphoribosylaminoimidazolecarboxamide formyltransferase / IMP cyclohydrolase: Bxe_A0619.
- 5'-Phosphoribosylglycinamide <=> 5'-Phosphoribosyl-N-formylglycinamide. Formate + ATP + 5'-Phosphoribosylglycinamide <=> ADP + Orthophosphate + 5'-Phosphoribosyl-N-formylglycinamide (R06974, EC 6.3.1.21). Catalysed by phosphoribosylglycinamide formyltransferase 2: Bxe_A3301.
- (2S,3S)-3-Hydroxy-2-methylbutanoyl-CoA <=> 2-Methylacetoacetyl-CoA. (2S,3S)-3-Hydroxy-2-methylbutanoyl-CoA + NAD+ <=> 2-Methylacetoacetyl-CoA + NADH + H+ (R04203, EC 1.1.1.35). Catalysed by 3-hydroxyacyl-CoA dehydrogenase / enoyl-CoA hydratase / 3-hydroxybutyryl-CoA epimerase: Bxe_C0280.
- (2S,3S)-3-Hydroxy-2-methylbutanoyl-CoA <=> 2-Methylbut-2-enoyl-CoA. (2S,3S)-3-Hydroxy-2-methylbutanoyl-CoA <=> 2-Methylbut-2-enoyl-CoA + H2O (R04204, EC 4.2.1.17). Catalysed by enoyl-CoA hydratase: Bxe_A0471; 3-hydroxyacyl-CoA dehydrogenase / enoyl-CoA hydratase / 3-hydroxybutyryl-CoA epimerase: Bxe_C0280.
- 2-Octaprenyl-6-methoxy-1,4-benzoquinone <=> 2-Octaprenyl-3-methyl-6-methoxy-1,4-benzoquinone. 2-Octaprenyl-6-methoxy-1,4-benzoquinone + S-Adenosyl-L-methionine <=> 2-Octaprenyl-3-methyl-6-methoxy-1,4-benzoquinone + S-Adenosyl-L-homocysteine (R04990). Catalysed by demethylmenaquinone methyltransferase / 2-methoxy-6-polyprenyl-1,4-benzoquinol methylase: Bxe_A4050.
- Ethanol <=> Acetaldehyde. Ethanol + 2 Ferricytochrome c <=> 2 Ferrocytochrome c + Acetaldehyde + 2 H+ (R05198, EC 1.1.2.8). Catalysed by alcohol dehydrogenase (cytochrome c): Bxe_B0306.
- 2-Octaprenyl-3-methyl-5-hydroxy-6-methoxy-1,4-benzoquinone <=> Ubiquinone-8. 2-Octaprenyl-3-methyl-5-hydroxy-6-methoxy-1,4-benzoquinone + S-Adenosyl-L-methionine <=> Ubiquinone-8 + S-Adenosyl-L-homocysteine (R05614, EC 2.1.1.64). Catalysed by 2-polyprenyl-6-hydroxyphenyl methylase / 3-demethylubiquinone-9 3-methyltransferase: Bxe_A0972.
- Diplopterol <=> Squalene. Squalene + H2O <=> Diplopterol (R07323, EC 4.2.1.129). Catalysed by squalene-hopene/tetraprenyl-beta-curcumene cyclase: Bxe_B0012.
- Ethanol <=> Acetaldehyde. Ethanol + Ubiquinone <=> Acetaldehyde + Ubiquinol (R09479, EC 1.1.5.5). Catalysed by alcohol dehydrogenase (quinone), cytochrome c subunit: Bxe_A4096, Bxe_B1689, Bxe_B2504.
- dTDP-6-deoxy-beta-L-talose <=> dTDP-L-rhamnose (R10279, EC 5.1.3.25). Catalysed by dTDP-L-rhamnose 4-epimerase: Bxe_A3721.
- UDP-glucose <=> D-Glucose 1-phosphate. UTP + D-Glucose 1-phosphate <=> Diphosphate + UDP-glucose (R00289, EC 2.7.7.9). Catalysed by UTP--glucose-1-phosphate uridylyltransferase: Bxe_A1334, Bxe_A2225, Bxe_B1737, Bxe_C1095.
- D-Fructose <=> D-Fructose 6-phosphate. ATP + D-Fructose <=> ADP + D-Fructose 6-phosphate (R00760, EC 2.7.1.4). Catalysed by fructokinase: Bxe_A4286.
- UDP-glucose <=> alpha,alpha'-Trehalose 6-phosphate. UDP-glucose + alpha-D-Glucose 6-phosphate <=> UDP + alpha,alpha'-Trehalose 6-phosphate (R02737, EC 2.4.1.15). Catalysed by trehalose 6-phosphate synthase: Bxe_A1242, Bxe_A2256, Bxe_A3374, Bxe_C0845.
- alpha,alpha'-Trehalose 6-phosphate <=> alpha,alpha-Trehalose. alpha,alpha'-Trehalose 6-phosphate + H2O <=> alpha,alpha-Trehalose + Orthophosphate (R02778, EC 3.1.3.12). Catalysed by trehalose 6-phosphate phosphatase: Bxe_A1241.
- Prephytoene diphosphate <=> all-trans-Phytoene + Diphosphate (R07270, EC 2.5.1.32). Catalysed by 15-cis-phytoene synthase: Bxe_A2303.
- Enzyme N6-(dihydrolipoyl)lysine + NAD+ <=> Enzyme N6-(lipoyl)lysine + NADH + H+ (R07618, EC 1.8.1.4). Catalysed by dihydrolipoyl dehydrogenase: Bxe_A1543, Bxe_A2810, Bxe_B0582, Bxe_C0853.

## Other genes on the map
- Bxe_B2644: pyruvate phosphate dikinase [K01006; EC 2.7.9.1]
- Bxe_A1071: phosphate:acyl-[acyl carrier protein] acyltransferase [K03621; EC 2.3.1.274]
- Bxe_A0719: Putative oxidoreductase, short-chain dehydrogenase/reductase [K08261; EC 1.1.99.21, 1.1.99.22]
- Bxe_B0527: l-ornithine 5-monooxygenase [K10531; EC 1.14.13.195, 1.14.13.196]

## Modules complete in this genome
- Valine/isoleucine biosynthesis, pyruvate => valine / 2-oxobutanoate => isoleucine (M00019)
- Cysteine biosynthesis, serine => cysteine (M00021)
- Shikimate pathway, phosphoenolpyruvate + erythrose-4P => chorismate (M00022)
- Tryptophan biosynthesis, chorismate => tryptophan (M00023)
- Phenylalanine biosynthesis, chorismate => phenylpyruvate => phenylalanine (M00024)
- Histidine biosynthesis, PRPP => histidine (M00026)
- Glyoxylate cycle (M00012)
- Ubiquinone biosynthesis, prokaryotes, chorismate (+ polyprenyl-PP) => ubiquinol (M00117)
- Pantothenate biosynthesis, valine/L-aspartate => pantothenate (M00119)
- Threonine biosynthesis, aspartate => homoserine => threonine (M00018)
- Heme biosynthesis, plants and bacteria, glutamate => heme (M00121)
- Trehalose biosynthesis, D-glucose-1P => trehalose (M00565)
- Leucine biosynthesis, 2-oxoisovalerate => 2-oxoisocaproate (M00432)
- dTDP-L-Rha biosynthesis, Glc-1P => dTDP-L-Rha (M00793)
